RNA degradation - Pseudomonas simiae PICF7
KEGG pathway pff03018
Organism: Pseudomonas simiae PICF7 (Prokaryotes > Bacteria > other Gammaproteobacteria > Pseudomonas)
The steps and any description are KEGG's general ones. This genome's genes are matched to them by orthology.
Only part of this genome's gene assignments is listed here.
Class: Genetic Information Processing > Folding, sorting and degradation

Genes:
* PFLUOLIPICF712500: polynucleotide phosphorylase/polyadenylase [K00962; EC 2.7.7.8]
* PFLUOLIPICF712550: poly(A) polymerase [K00970; EC 2.7.7.19]
* PFLUOLIPICF706960: ATP-dependent DNA helicase RecQ [K03654; EC 5.6.2.4]
* PFLUOLIPICF716390: ATP-dependent DNA helicase RecQ [K03654; EC 5.6.2.4]
* PFLUOLIPICF703345: RNA helicase [K03732; EC 5.6.2.7]
* dnaK (PFLUOLIPICF712390): molecular chaperone DnaK [K04043]
* groEL (PFLUOLIPICF713685): chaperonin GroEL [K04077; EC 5.6.1.7]
* PFLUOLIPICF728320: RNA helicase [K05592; EC 5.6.2.7]
* PFLUOLIPICF710255: DEAD/DEAH box helicase [K11927; EC 5.6.2.7]
